One subsystem of 1263072.0 (lanl/friendlyNets), a genome-scale metabolic model of Dialister invisus CAG:218: 23 reactions and 8 genes.
The model file names no subsystems; reactions are grouped by the subsystem or pathway that their identifiers have in BiGG, VMH, KEGG or MetaCyc, so a group may be only a fragment of its pathway.

1. (3R)-3-Hydroxybutanoyl-[acyl-carrier-protein] hydro-lyase, EC 2.3.1.85, 2.3.1.86, 4.2.1.58
   (R)-3-Hydroxyoctanoyl-[acyl-carrier protein] ⇌ (2E)-Octenoyl-[acp] + H2O  (cytosol)
   Genes: CCZ53318.1

2. (3R)-3-Hydroxybutanoyl-[acyl-carrier-protein] hydro-lyase, EC 4.2.1.58
   (R)-3-Hydroxybutanoyl-[acyl-carrier protein] ⇌ But-2-enoyl-[acyl-carrier protein] + H2O  (cytosol)
   Genes: CCZ53318.1

3. (3R)-3-Hydroxypalmitoyl-[acyl-carrier-protein] hydro-lyase, EC 2.3.1.85, 2.3.1.86, 4.2.1.59
   HMA ⇌ (2E)-Tetradecenoyl-[acp] + H2O  (cytosol)
   Genes: CCZ53318.1

4. (3R)-3-Hydroxypalmitoyl-[acyl-carrier-protein]:NADP+ oxidoreductase, EC 1.1.1.100, 2.3.1.85, 2.3.1.86
   R-3-hydroxypalmitoyl-acyl-carrierprotein- + NADP ⇌ 3-oxohexadecanoyl-acp + NADPH  (cytosol)
   Genes: CCZ54740.1

5. (3R)-3-Hydroxydodecanoyl-[acyl-carrier-protein]:NADP+ oxidoreductase, EC 1.1.1.100, 2.3.1.85, 2.3.1.86
   D-3-Hydroxydodecanoyl-[acp] + NADP ⇌ NADPH + 3-oxododecanoyl-acp  (cytosol)
   Genes: CCZ54740.1

6. (3R)-3-Hydroxydecanoyl-[acyl-carrier-protein]:NADP+ oxidoreductase, EC 1.1.1.100, 2.3.1.85, 2.3.1.86
   (R)-3-Hydroxydecanoyl-[acyl-carrier protein] + NADP ⇌ 3-oxodecanoyl-acp + NADPH + H+  (cytosol)
   Genes: CCZ54740.1

7. (3R)-3-Hydroxyhexanoyl-[acyl-carrier-protein]:NADP+ oxidoreductase, EC 1.1.1.100, 2.3.1.85, 2.3.1.86
   D-3-Hydroxyhexanoyl-[acp] + NADP ⇌ NADPH + 3-Oxohexanoyl-[acp]  (cytosol)
   Genes: CCZ54740.1

8. (3R)-3-Hydroxybutanoyl-[acyl-carrier-protein] hydro-lyase, EC 2.3.1.85, 2.3.1.86, 4.2.1.58
   D-3-Hydroxyhexanoyl-[acp] ⇌ (2E)-Hexenoyl-[acp] + H2O  (cytosol)
   Genes: CCZ53318.1

9. (3R)-3-Hydroxybutanoyl-[acyl-carrier protein]:NADP+ oxidoreductase, EC 1.1.1.100, 2.3.1.85, 2.3.1.86
   NADP + (R)-3-Hydroxybutanoyl-[acyl-carrier protein] ⇌ NADPH + Acetoacetyl-ACP  (cytosol)
   Genes: CCZ54740.1

10. (3R)-3-Hydroxytetradecanoyl-[acyl-carrier-protein]:NADP+ oxidoreductase, EC 1.1.1.100, 2.3.1.85, 2.3.1.86
   NADP + HMA ⇌ NADPH + 3-oxotetradecanoyl-acp  (cytosol)
   Genes: CCZ54740.1

11. (3R)-3-Hydroxybutanoyl-[acyl-carrier-protein] hydro-lyase, EC 2.3.1.85, 2.3.1.86, 4.2.1.58
   D-3-Hydroxydodecanoyl-[acp] ⇌ (2E)-Dodecenoyl-[acp] + H2O  (cytosol)
   Genes: CCZ53318.1

12. Acetyl-CoA:carbon-dioxide ligase (ADP-forming), EC 6.4.1.2
   ATP + Acetyl-CoA + H2CO3 → ADP + Phosphate + H+ + Malonyl-CoA  (cytosol)
   Genes: CCZ53263.1 or CCZ53263.1 or CCZ53261.1

13. Malonyl-CoA:[acyl-carrier-protein] S-malonyltransferase, EC 2.3.1.39, 2.3.1.85, 2.3.1.86
   H+ + Malonyl-CoA + ACP ⇌ CoA + Malonyl-acyl-carrierprotein-  (cytosol)
   Genes: CCZ54742.1 or CCZ54737.1

14. butyryl-[acyl-carrier protein]:malonyl-[acyl-carrier-protein] C-acyltransferase (decarboxylating), EC 2.3.1.179, 2.3.1.180, 2.3.1.41
   Butyryl-ACP + Malonyl-acyl-carrierprotein- → 3-Oxohexanoyl-[acp] + CO2 + ACP  (cytosol)
   Genes: CCZ54736.1

15. acetyl-CoA:[acyl-carrier-protein] S-acetyltransferase, EC 2.3.1.179, 2.3.1.180, 2.3.1.38
   Acetyl-CoA + ACP ⇌ CoA + Acetyl-ACP  (cytosol)
   Genes: CCZ54737.1

16. Acyl-[acyl-carrier-protein]:malonyl-[acyl-carrier-protein] C-acyltransferase (decarboxylating), EC 2.3.1.179, 2.3.1.180, 2.3.1.41
   Acetyl-ACP + Malonyl-acyl-carrierprotein- → CO2 + Acetoacetyl-ACP + ACP  (cytosol)
   Genes: CCZ54736.1

17. hexanoyl-[acyl-carrier protein]:malonyl-[acyl-carrier-protein] C-acyltransferase (decarboxylating), EC 2.3.1.179, 2.3.1.180, 2.3.1.41
   Hexanoyl-ACP + H+ + Malonyl-acyl-carrierprotein- → 3-oxooctanoyl-acp + CO2 + ACP  (cytosol)
   Genes: CCZ54736.1

18. (3R)-3-Hydroxyoctanoyl-[acyl-carrier-protein]:NADP+ oxidoreductase, EC 1.1.1.100, 2.3.1.85, 2.3.1.86
   NADP + (R)-3-Hydroxyoctanoyl-[acyl-carrier protein] ⇌ NADPH + H+ + 3-oxooctanoyl-acp  (cytosol)
   Genes: CCZ54740.1

19. FabH, EC 2.3.1.180
   Acetyl-CoA + Malonyl-acyl-carrierprotein- → Acetoacetyl-ACP + CoA + CO2  (cytosol)
   Genes: CCZ54744.1

20. Decanoyl-[acyl-carrier protein]:malonyl-[acyl-carrier-protein] C-acyltransferase (decarboxylating), EC 2.3.1.179, 2.3.1.180, 2.3.1.41
   Decanoyl-ACP + Malonyl-acyl-carrierprotein- → 3-oxododecanoyl-acp + CO2 + ACP  (cytosol)
   Genes: CCZ54736.1

21. dodecanoyl-[acyl-carrier-protein]:malonyl-[acyl-carrier-protein] C-acyltransferase (decarboxylating), EC 2.3.1.179, 2.3.1.180, 2.3.1.41
   Dodecanoyl-ACP + Malonyl-acyl-carrierprotein- → 3-oxotetradecanoyl-acp + CO2 + ACP  (cytosol)
   Genes: CCZ54736.1

22. Tetradecanoyl-[acyl-carrier protein]:malonyl-[acyl-carrier-protein] C-acyltransferase (decarboxylating), EC 2.3.1.179, 2.3.1.180, 2.3.1.41
   Myristoyl-ACP + Malonyl-acyl-carrierprotein- → CO2 + 3-oxohexadecanoyl-acp + ACP  (cytosol)
   Genes: CCZ54736.1

23. Octanoyl-[acyl-carrier protein]:malonyl-[acyl-carrier-protein] C-acyltransferase (decarboxylating), EC 2.3.1.179, 2.3.1.180, 2.3.1.41
   Octanoyl-ACP + Malonyl-acyl-carrierprotein- → CO2 + 3-oxodecanoyl-acp + ACP  (cytosol)
   Genes: CCZ54736.1

Subsystem: Fatty acid biosynthesis